1261071.4 (emmamglass/bacterialvaginosis_interactions): Peptidoglycan biosynthesis
Organism: Gardnerella vaginalis JCP8522
8 reactions and 7 genes.
The model file names no subsystems; reactions are grouped by the subsystem or pathway that their identifiers have in BiGG, VMH, KEGG or MetaCyc, so a group may be only a fragment of its pathway.
The model names genes by KEGG entries, such as gvh:HMPREF9231_1087. These are probably homologs, not this organism's own genes.

1. Udp-N-Acetylmuramoyl-L-Alanyl-D-Glutamyl-L-Lysine:Alanyl-D-Alanine Ligase (Adp-Forming), EC 6.3.2.10
   UDP-N-acetylmuramoyl-L-alanyl-D-glutamyl-L-lysine + ATP + Ala-Ala ⇌ UDP-N-acetylmuramoyl-L-alanyl-D-glutamyl-L-lysyl-D-alanyl-D-alanine + ADP + Phosphate + H+  (cytosol)
   Genes: gvh:HMPREF9231_1087 or slac:SKTS_14590

2. Undecaprenyl-diphosphate phosphohydrolase, EC 3.6.1.27
   Bactoprenyl diphosphate + H2O → Phosphate + 2 H+ + Undecaprenylphosphate  (cytosol)
   Genes: sgg:SGGBAA2069_c17470 or avc:NCTC10951_01946

3. Udpmurac(Oyl-L-Ala-D-Gamma-Glu-L-Lys-D-Ala-D-Ala):Undecaprenyl-Phosphate Phospho-N-Acetylmuramoyl-Pentapeptide-Transferase, EC 2.7.8.13
   UDPMurAc(oyl-L-Ala-D-gamma-Glu-L-Lys-D-Ala-D-Ala) + Undecaprenylphosphate ⇌ MurAc(oyl-L-Ala-D-gamma-Glu-L-Lys-D-Ala-D-Ala)-diphospho- undecaprenol + UMP  (cytosol)
   Genes: gvh:HMPREF9231_1086

4. Udp-N-Acetylmuramoyl-L-Alanyl-Gamma-D-Glutamyl-Meso-2,6-Diaminopimeloyl-D-Alanyl-D-Alanine:Undecaprenyl-Phosphate Phospho-N-Acetylmuramoyl-Pentapeptide-Transferase, EC 2.7.8.13
   Undecaprenylphosphate + UDP-N-acetylmuramoyl-L-alanyl-D-glutamyl-6-carboxy-L-lysyl-D-alanyl- D-alanine ⇌ UMP + Undecaprenyl-diphospho-N-acetylmuramoyl-L-alanyl-D-glutamyl-meso-2-6-diaminopimeloyl-D-alanyl-D-alanine  (cytosol)
   Genes: gvh:HMPREF9231_1086

5. Udp-N-Acetyl-D-Glucosamine:Undecaprenyl-Diphospho-N-Acetylmuramoyl-L-Alanyl-Gamma-D-Glutamyl-Meso-2,6-Diaminopimeloyl-D-Alanyl-D-Alanine 4-Beta-N-Acetylglucosaminlytransferase, EC 2.4.1.227
   Undecaprenyl-diphospho-N-acetylmuramoyl-L-alanyl-D-glutamyl-meso-2-6-diaminopimeloyl-D-alanyl-D-alanine + UDP-N-acetylglucosamine ⇌ Undecaprenyl-diphospho-N-acetylmuramoyl--N-acetylglucosamine-L-ala-D-glu-meso-2-6-diaminopimeloyl-D-ala-D-ala + UDP  (cytosol)
   Genes: gvh:HMPREF9231_1083 or lxy:O159_16300

6. Udp-N-Acetyl-D-Glucosamine:N-Acetyl-Alpha-D-Muramyl(Oyl-L-Ala-Gamma-D-Glu-L-Lys-D-Ala-D-Ala)-Diphosphoundecaprenol 4-Beta-N-Acetylglucosaminlytransferase, EC 2.4.1.227
   MurAc(oyl-L-Ala-D-gamma-Glu-L-Lys-D-Ala-D-Ala)-diphospho- undecaprenol + UDP-N-acetylglucosamine ⇌ Undecaprenyl-diphospho-N-acetylmuramoyl-(N-acetylglucosamine)-L-alanyl-gamma-D-glutamyl-L-lysyl-D-alanyl-D-alanine + UDP  (cytosol)
   Genes: gvh:HMPREF9231_1083 or lxy:O159_16300

7. UDP-N-acetylmuramoyl-L-alanyl-D-glutamate:L-lysine ligase, EC 6.3.2.7
   ATP + L-Lysine + UDP-N-acetylmuramoyl-L-alanyl-D-glutamate → UDP-N-acetylmuramoyl-L-alanyl-gamma-D-glutamyl-L-lysine + ADP + Phosphate + H+  (cytosol)

8. UDP-N-acetylmuramoyl-L-alanyl-D-glutamyl-L-lysine:alanyl-D-alanine, EC 6.3.2.10
   UDP-N-acetylmuramoyl-L-alanyl-gamma-D-glutamyl-L-lysine + ATP + Ala-Ala → UDPMurAc(oyl-L-Ala-D-gamma-Glu-L-Lys-D-Ala-D-Ala) + ADP + Phosphate + H+  (cytosol)